One subsystem of Lactobacillus paracasei subsp. paracasei Lpp125 (Tjmoutinho/Lactobacillus), a genome-scale metabolic model of Lacticaseibacillus paracasei subsp. paracasei Lpp125: 3 reactions and 4 genes.
The model file names no subsystems; reactions are grouped by the subsystem or pathway that their identifiers have in BiGG, VMH, KEGG or MetaCyc, so a group may be only a fragment of its pathway.

1. galactarate hydro-lyase (5-dehydro-4-deoxy-D-glucarate-forming), EC 4.2.1.42
   D-Mucic acid -> H2O + 5-Dehydro-4-deoxy-D-glucarate  (cytosol)
   Genes: 1256216_._3_._peg_._219 or 1256216_._3_._peg_._2355

2. L-ascorbate 6-phosphate lactonase, EC 3.1.1.-
   H2O + L-Ascorbate 6-phosphate -> 3-keto-L-gulonate-6-phosphate  (cytosol)
   Genes: 1256216_._3_._peg_._669

3. rxn07493, EC 2.7.7.-, 2.7.7.69
   Phosphate + H+ + GDP-L-galactose <-> GDP + L-Galactose 1-phosphate  (cytosol)
   Genes: 1256216_._3_._peg_._486

Subsystem: Ascorbate and aldarate metabolism